Vitamin B12 metabolism in Staphylococcus aureus A9635
Subsystem of AGORA2 Staphylococcus aureus A9635, a genome-scale metabolic model of Staphylococcus aureus A9635, version 2.01. It holds 11 reactions and 3 genes.

reaction | equation | compartment | EC | gene rule | PMID
CBIAT: Cobinamide adenyltransferase | ATP + Cobinamide + H+ <-> Adenosyl cobinamide + triphosphate(5-) | cytosol | 2.5.1.17 | - | -
ADOCBIK: Adenosyl cobinamide kinase | Adenosyl cobinamide + ATP -> Adenosyl cobinamide phosphate + ADP + H+ | cytosol | 2.7.1.156 | - | -
ACBIPGT: Adenosyl cobinamide phosphate guanyltransferase | Adenosyl cobinamide phosphate + GTP + H+ -> Adenosine-GDP-cobinamide + Diphosphate | cytosol | 2.7.1.156 | - | -
ADOCBLS: Adenosylcobalamin 5-phosphate synthase | Adenosine-GDP-cobinamide + N1-(alpha-D-ribosyl)-5,6-dimethylbenzimidazole -> Adenosylcobalamin + GMP + H+ | cytosol | 3.1.3.73 | - | -
CBLAT: cob(I)alamin adenosyltransferase | ATP + Cob(I)alamin + H+ <-> Adenosylcobalamin + triphosphate(5-) | cytosol | 2.5.1.17 | - | -
CPPPGO2: Oxygen Independent coproporphyrinogen-III oxidase | 2 S-Adenosyl-L-methionine + Coproporphyrinogen III -> 2 CO2 + 2 5-Deoxyadenosine + 2 L-methionine + Protoporphyrinogen IX | cytosol | 1.3.99.22 | - | -
RZ5PP: alpha-ribazole 5-phosphate phosphatase | N1-(5-Phospho-alpha-D-ribosyl)-5,6-dimethylbenzimidazole + H2O -> phosphate + N1-(alpha-D-ribosyl)-5,6-dimethylbenzimidazole | cytosol | 3.1.3.- | - | -
UPP3MT3: S adenosyl L methionine uroporphyrinogen III C methyltransferase | S-Adenosyl-L-methionine + Uroporphyrinogen III <-> S-Adenosyl-L-homocysteine + H+ + Precorrin 1 | cytosol | - | SALG_RS18975 | -
P1CM: S adenosyl L methionine precorrin 1 C methyltransferase | S-Adenosyl-L-methionine + Precorrin 1 <-> S-Adenosyl-L-homocysteine + dihydrosirohydrochlorin | cytosol | - | SALG_RS18975 | -
SHCHD2: sirohydrochlorin dehydrogenase (NAD) | dihydrosirohydrochlorin + NAD+ -> H+ + NADH + sirohydrochlorin | cytosol | 1.3.1.76, 2.1.1.107 | 553583.3.1461_1.peg or 553583.3.2609_2.peg | -
SHCHF: sirohydrochlorin ferrochelatase | Fe2+ + sirohydrochlorin -> 3 H+ + Siroheme | cytosol | 2.1.1.107, 1.3.1.76, 4.99.1.4 | - | -